Pathway: Biosynthesis of amino acids - Erwinia amylovora CFBP1430
KEGG pathway eam01230
Organism: Erwinia amylovora CFBP1430 (Prokaryotes > Bacteria > Enterobacteria > Erwinia)
Projected from a reference pathway through KEGG orthologs, so not all of it need apply to this organism.
Class: Pathway map

This map presents a modular architecture of the biosynthesis pathways of twenty amino acids, which may be viewed as consisting of the core part and its extensions. The core part is the KEGG module for conversion of three-carbon compounds from glyceraldehyde-3P to pyruvate, together with the pathways around serine and glycine. This KEGG module is the most conserved one in the KEGG MODULE database and is found in almost all the completely sequenced genomes. The extensions are the pathways containing the reaction modules RM001, RM033, RM032, and RM002 for biosynthesis of branched-chain amino acids (left) and basic amino acids (bottom), and the pathways for biosynthesis of histidine and aromatic amino acids (top right). It is interesting to note that the so-called essential amino acids that cannot be synthesized in human and other organisms generally appear in these extensions. Furthermore, the bottom extension of basic amino acids appears to be most divergent containing multiple pathways for lysine biosynthesis and multiple gene sets for arginine biosynthesis.

[Valine/isoleucine biosynthesis, pyruvate => valine / 2-oxobutanoate => isoleucine (module M00019, complete in this genome)]
(1) Pyruvate => (S)-2-Acetolactate. (S)-2-Acetolactate + CO2 <=> 2 Pyruvate (R00226, EC 2.2.1.6). Catalysed by acetolactate synthase I/II/III large subunit: alsS (EAMY_0014), ilvG (EAMY_0158), ilvI (EAMY_2904); acetolactate synthase I/III small subunit: ilvH (EAMY_2903); acetolactate synthase II small subunit: ilvM (EAMY_0159).
(2) (S)-2-Acetolactate <=> 3-Hydroxy-3-methyl-2-oxobutanoic acid (R05071, EC 1.1.1.86). Catalysed by ketol-acid reductoisomerase: ilvC (EAMY_0164).
(3) 3-Hydroxy-3-methyl-2-oxobutanoic acid => (R)-2,3-Dihydroxy-3-methylbutanoate. (R)-2,3-Dihydroxy-3-methylbutanoate + NADP+ <=> 3-Hydroxy-3-methyl-2-oxobutanoic acid + NADPH + H+ (R04440, EC 1.1.1.86). Catalysed by ketol-acid reductoisomerase: ilvC.
- Alternative to steps 2-3: (S)-2-Acetolactate => (R)-2,3-Dihydroxy-3-methylbutanoate. (R)-2,3-Dihydroxy-3-methylbutanoate + NADP+ <=> (S)-2-Acetolactate + NADPH + H+ (R04439, EC 1.1.1.86). Catalysed by ketol-acid reductoisomerase: ilvC.
(4) (R)-2,3-Dihydroxy-3-methylbutanoate => 3-Methyl-2-oxobutanoic acid. (R)-2,3-Dihydroxy-3-methylbutanoate <=> 3-Methyl-2-oxobutanoic acid + H2O (R04441, EC 4.2.1.9). Catalysed by dihydroxy-acid dehydratase: ilvD (EAMY_0161).
(5) 3-Methyl-2-oxobutanoic acid <=> L-Valine. L-Valine + 2-Oxoglutarate <=> 3-Methyl-2-oxobutanoic acid + L-Glutamate (R01214, EC 2.6.1.42). Catalysed by branched-chain amino acid aminotransferase: ilvE1 (EAMY_0160), ilvE3 (EAMY_2204).
(6) New starting compound: 2-Oxobutanoate => (S)-2-Aceto-2-hydroxybutanoate. Pyruvate + 2-Oxobutanoate <=> (S)-2-Aceto-2-hydroxybutanoate + CO2 (R08648, EC 2.2.1.6). Catalysed by acetolactate synthase I/II/III large subunit: alsS, ilvG, ilvI; acetolactate synthase I/III small subunit: ilvH; acetolactate synthase II small subunit: ilvM.
(7) (S)-2-Aceto-2-hydroxybutanoate <=> (R)-3-Hydroxy-3-methyl-2-oxopentanoate (R05069, EC 1.1.1.86). Catalysed by ketol-acid reductoisomerase: ilvC.
(8) (R)-3-Hydroxy-3-methyl-2-oxopentanoate => (R)-2,3-Dihydroxy-3-methylpentanoate. (R)-2,3-Dihydroxy-3-methylpentanoate + NADP+ <=> (R)-3-Hydroxy-3-methyl-2-oxopentanoate + NADPH + H+ (R05068, EC 1.1.1.86). Catalysed by ketol-acid reductoisomerase: ilvC.
(9) (R)-2,3-Dihydroxy-3-methylpentanoate => (S)-3-Methyl-2-oxopentanoic acid. (R)-2,3-Dihydroxy-3-methylpentanoate <=> (S)-3-Methyl-2-oxopentanoic acid + H2O (R05070, EC 4.2.1.9). Catalysed by dihydroxy-acid dehydratase: ilvD.
(10) (S)-3-Methyl-2-oxopentanoic acid <=> L-Isoleucine. L-Isoleucine + 2-Oxoglutarate <=> (S)-3-Methyl-2-oxopentanoic acid + L-Glutamate (R02199, EC 2.6.1.42). Catalysed by branched-chain amino acid aminotransferase: ilvE1, ilvE3.

[Lysine biosynthesis, succinyl-DAP pathway, aspartate => lysine (module M00016, complete in this genome)]
(1) L-Aspartate => 4-Phospho-L-aspartate. ATP + L-Aspartate <=> ADP + 4-Phospho-L-aspartate (R00480, EC 2.7.2.4). Catalysed by aspartate kinase: lysC (EAMY_3339); bifunctional aspartokinase / homoserine dehydrogenase 1: thrA (EAMY_2951); bifunctional aspartokinase / homoserine dehydrogenase 2: metL (EAMY_0139).
(2) 4-Phospho-L-aspartate => L-Aspartate 4-semialdehyde. L-Aspartate 4-semialdehyde + Orthophosphate + NADP+ <=> 4-Phospho-L-aspartate + NADPH + H+ (R02291, EC 1.2.1.11). Catalysed by aspartate-semialdehyde dehydrogenase: asd (EAMY_3471).
(3) L-Aspartate 4-semialdehyde => (2S,4S)-4-Hydroxy-2,3,4,5-tetrahydrodipicolinate. L-Aspartate 4-semialdehyde + Pyruvate <=> (2S,4S)-4-Hydroxy-2,3,4,5-tetrahydrodipicolinate + H2O (R10147, EC 4.3.3.7). Catalysed by 4-hydroxy-tetrahydrodipicolinate synthase: dapA (EAMY_2531).
(4) (2S,4S)-4-Hydroxy-2,3,4,5-tetrahydrodipicolinate => 2,3,4,5-Tetrahydrodipicolinate. 2,3,4,5-Tetrahydrodipicolinate + NAD+ + H2O <=> (2S,4S)-4-Hydroxy-2,3,4,5-tetrahydrodipicolinate + NADH + H+ (R04198, EC 1.17.1.8). Catalysed by 4-hydroxy-tetrahydrodipicolinate reductase: dapB (EAMY_2933). Alternatively: 2,3,4,5-Tetrahydrodipicolinate + NADP+ + H2O <=> (2S,4S)-4-Hydroxy-2,3,4,5-tetrahydrodipicolinate + NADPH + H+ (R04199, EC 1.17.1.8). Catalysed by 4-hydroxy-tetrahydrodipicolinate reductase: dapB.
(5) 2,3,4,5-Tetrahydrodipicolinate => N-Succinyl-2-L-amino-6-oxoheptanedioate. Succinyl-CoA + 2,3,4,5-Tetrahydrodipicolinate + H2O <=> CoA + N-Succinyl-2-L-amino-6-oxoheptanedioate (R04365, EC 2.3.1.117). Catalysed by 2,3,4,5-tetrahydropyridine-2,6-dicarboxylate N-succinyltransferase: dapD (EAMY_2763).
(6) N-Succinyl-2-L-amino-6-oxoheptanedioate => N-Succinyl-LL-2,6-diaminoheptanedioate. N-Succinyl-LL-2,6-diaminoheptanedioate + 2-Oxoglutarate <=> N-Succinyl-2-L-amino-6-oxoheptanedioate + L-Glutamate (R04475, EC 2.6.1.17). Catalysed by acetylornithine/N-succinyldiaminopimelate aminotransferase: argD (EAMY_3415).
(7) N-Succinyl-LL-2,6-diaminoheptanedioate => LL-2,6-Diaminoheptanedioate. N-Succinyl-LL-2,6-diaminoheptanedioate + H2O <=> Succinate + LL-2,6-Diaminoheptanedioate (R02734, EC 3.5.1.18). Catalysed by succinyl-diaminopimelate desuccinylase: dapE (EAMY_2515).
(8) LL-2,6-Diaminoheptanedioate <=> meso-2,6-Diaminoheptanedioate (R02735, EC 5.1.1.7). Catalysed by diaminopimelate epimerase: dapF (EAMY_0190).
(9) meso-2,6-Diaminoheptanedioate => L-Lysine. meso-2,6-Diaminoheptanedioate <=> L-Lysine + CO2 (R00451, EC 4.1.1.20). Catalysed by diaminopimelate decarboxylase: lysA (EAMY_0664).

[Methionine biosynthesis, aspartate => homoserine => methionine (module M00017, complete in this genome)]
(1) L-Aspartate => 4-Phospho-L-aspartate. Reaction R00480 (lysC, thrA, metL), as in step 1 of module M00016.
(2) 4-Phospho-L-aspartate => L-Aspartate 4-semialdehyde. Reaction R02291 (asd), as in step 2 of module M00016.
(3) L-Aspartate 4-semialdehyde => L-Homoserine. L-Homoserine + NAD+ <=> L-Aspartate 4-semialdehyde + NADH + H+ (R01773, EC 1.1.1.3). Catalysed by bifunctional aspartokinase / homoserine dehydrogenase 1: thrA; bifunctional aspartokinase / homoserine dehydrogenase 2: metL. Alternatively: L-Homoserine + NADP+ <=> L-Aspartate 4-semialdehyde + NADPH + H+ (R01775, EC 1.1.1.3). Catalysed by bifunctional aspartokinase / homoserine dehydrogenase 1: thrA; bifunctional aspartokinase / homoserine dehydrogenase 2: metL.
(4) L-Homoserine => O-Succinyl-L-homoserine. Succinyl-CoA + L-Homoserine <=> CoA + O-Succinyl-L-homoserine (R01777, EC 2.3.1.46). Catalysed by homoserine O-succinyltransferase/O-acetyltransferase: metA (EAMY_3342).
(5) O-Succinyl-L-homoserine => L-Cystathionine. O-Succinyl-L-homoserine + L-Cysteine <=> L-Cystathionine + Succinate (R03260, EC 2.5.1.48). Catalysed by cystathionine gamma-synthase: metB (EAMY_0138).
(6) From the product of step 3: L-Homoserine => O-Phospho-L-homoserine. ATP + L-Homoserine <=> ADP + O-Phospho-L-homoserine (R01771, EC 2.7.1.39). Catalysed by homoserine kinase: thrB (EAMY_2950).
(7) O-Phospho-L-homoserine => L-Cystathionine. Reaction R13363. No gene is listed for this step.
(8) L-Cystathionine => L-Homocysteine. L-Cystathionine + H2O <=> L-Homocysteine + Ammonia + Pyruvate (R01286, EC 4.4.1.13). Catalysed by cysteine-S-conjugate beta-lyase: metC (EAMY_0468); cysteine-S-conjugate beta-lyase: patB (EAMY_2079).
(9) L-Homocysteine => L-Methionine. 5-Methyltetrahydropteroyltri-L-glutamate + L-Homocysteine <=> Tetrahydropteroyltri-L-glutamate + L-Methionine (R04405, EC 2.1.1.14). Catalysed by 5-methyltetrahydropteroyltriglutamate--homocysteine methyltransferase: metE (EAMY_0208).

[Histidine biosynthesis, PRPP => histidine (module M00026, complete in this genome)]
(1) 5-Phospho-alpha-D-ribose 1-diphosphate => 1-(5-Phospho-D-ribosyl)-ATP. 1-(5-Phospho-D-ribosyl)-ATP + Diphosphate <=> ATP + 5-Phospho-alpha-D-ribose 1-diphosphate (R01071, EC 2.4.2.17). Catalysed by ATP phosphoribosyltransferase: hisG (EAMY_2220).
(2) 1-(5-Phospho-D-ribosyl)-ATP => Phosphoribosyl-AMP. 1-(5-Phospho-D-ribosyl)-ATP + H2O <=> Phosphoribosyl-AMP + Diphosphate (R04035, EC 3.6.1.31). Catalysed by phosphoribosyl-AMP cyclohydrolase / phosphoribosyl-ATP pyrophosphohydrolase: hisI (EAMY_2227).
(3) Phosphoribosyl-AMP => 5-(5-Phospho-D-ribosylaminoformimino)-1-(5-phosphoribosyl)-imidazole-4-carboxamide. Phosphoribosyl-AMP + H2O <=> 5-(5-Phospho-D-ribosylaminoformimino)-1-(5-phosphoribosyl)-imidazole-4-carboxamide (R04037, EC 3.5.4.19). Catalysed by phosphoribosyl-AMP cyclohydrolase / phosphoribosyl-ATP pyrophosphohydrolase: hisI.
(4) 5-(5-Phospho-D-ribosylaminoformimino)-1-(5-phosphoribosyl)-imidazole-4-carboxamide <=> N-(5'-Phospho-D-1'-ribulosylformimino)-5-amino-1-(5''-phospho-D-ribosyl)-4-imidazolecarboxamide (R04640, EC 5.3.1.16). Catalysed by phosphoribosylformimino-5-aminoimidazole carboxamide ribotide isomerase: hisA (EAMY_2225).
(5) N-(5'-Phospho-D-1'-ribulosylformimino)-5-amino-1-(5''-phospho-D-ribosyl)-4-imidazolecarboxamide => D-erythro-1-(Imidazol-4-yl)glycerol 3-phosphate. N-(5'-Phospho-D-1'-ribulosylformimino)-5-amino-1-(5''-phospho-D-ribosyl)-4-imidazolecarboxamide + L-Glutamine <=> D-erythro-1-(Imidazol-4-yl)glycerol 3-phosphate + 1-(5'-Phosphoribosyl)-5-amino-4-imidazolecarboxamide + L-Glutamate (R04558, EC 4.3.2.10). Catalysed by imidazole glycerol-phosphate synthase subunit HisF: hisF (EAMY_2226); imidazole glycerol-phosphate synthase subunit HisH: hisH (EAMY_2224).
(6) D-erythro-1-(Imidazol-4-yl)glycerol 3-phosphate => 3-(Imidazol-4-yl)-2-oxopropyl phosphate. D-erythro-1-(Imidazol-4-yl)glycerol 3-phosphate <=> 3-(Imidazol-4-yl)-2-oxopropyl phosphate + H2O (R03457, EC 4.2.1.19). Catalysed by imidazoleglycerol-phosphate dehydratase / histidinol-phosphatase: hisB (EAMY_2223).
(7) 3-(Imidazol-4-yl)-2-oxopropyl phosphate => L-Histidinol phosphate. L-Histidinol phosphate + 2-Oxoglutarate <=> 3-(Imidazol-4-yl)-2-oxopropyl phosphate + L-Glutamate (R03243, EC 2.6.1.9). Catalysed by histidinol-phosphate aminotransferase: hisC (EAMY_2222).
(8) L-Histidinol phosphate => L-Histidinol. L-Histidinol phosphate + H2O <=> L-Histidinol + Orthophosphate (R03013, EC 3.1.3.15). Catalysed by imidazoleglycerol-phosphate dehydratase / histidinol-phosphatase: hisB; histidinol-phosphatase: cbbF (EAMY_0371).
(9) L-Histidinol => L-Histidinal. L-Histidinol + NAD+ <=> L-Histidinal + NADH + H+ (R03012, EC 1.1.1.23). Catalysed by histidinol dehydrogenase: hisD (EAMY_2221).
(10) L-Histidinal => L-Histidine. L-Histidinal + H2O + NAD+ <=> L-Histidine + NADH + H+ (R01163, EC 1.1.1.23). Catalysed by histidinol dehydrogenase: hisD.

[Shikimate pathway, phosphoenolpyruvate + erythrose-4P => chorismate (module M00022, complete in this genome)]
(1) Phosphoenolpyruvate + D-Erythrose 4-phosphate => 2-Dehydro-3-deoxy-D-arabino-heptonate 7-phosphate. Phosphoenolpyruvate + D-Erythrose 4-phosphate + H2O <=> 2-Dehydro-3-deoxy-D-arabino-heptonate 7-phosphate + Orthophosphate (R01826, EC 2.5.1.54). Catalysed by 3-deoxy-7-phosphoheptulonate synthase: aroF (EAMY_0826), aroG (EAMY_1185).
(2) 2-Dehydro-3-deoxy-D-arabino-heptonate 7-phosphate => 3-Dehydroquinate. 2-Dehydro-3-deoxy-D-arabino-heptonate 7-phosphate <=> 3-Dehydroquinate + Orthophosphate (R03083, EC 4.2.3.4). Catalysed by 3-dehydroquinate synthase: aroB (EAMY_3430).
(3) 3-Dehydroquinate => 3-Dehydroshikimate. 3-Dehydroquinate <=> 3-Dehydroshikimate + H2O (R03084, EC 4.2.1.10). Catalysed by 3-dehydroquinate dehydratase II: aroQ1 (EAMY_0278), aroQ3 (EAMY_1946).
(4) 3-Dehydroshikimate => Shikimate. Shikimate + NADP+ <=> 3-Dehydroshikimate + NADPH + H+ (R02413, EC 1.1.1.25). Catalysed by shikimate dehydrogenase: aroE (EAMY_3345).
(5) Shikimate => Shikimate 3-phosphate. ATP + Shikimate <=> ADP + Shikimate 3-phosphate (R02412, EC 2.7.1.71). Catalysed by shikimate kinase: aroL (EAMY_0919), aroK (EAMY_3431).
(6) Shikimate 3-phosphate => 5-O-(1-Carboxyvinyl)-3-phosphoshikimate. Phosphoenolpyruvate + Shikimate 3-phosphate <=> Orthophosphate + 5-O-(1-Carboxyvinyl)-3-phosphoshikimate (R03460, EC 2.5.1.19). Catalysed by 3-phosphoshikimate 1-carboxyvinyltransferase: aroA (EAMY_1345).
(7) 5-O-(1-Carboxyvinyl)-3-phosphoshikimate => Chorismate. 5-O-(1-Carboxyvinyl)-3-phosphoshikimate <=> Chorismate + Orthophosphate (R01714, EC 4.2.3.5). Catalysed by chorismate synthase: aroC (EAMY_2429).

[Tryptophan biosynthesis, chorismate => tryptophan (module M00023, complete in this genome)]
(1) Chorismate => Anthranilate. Chorismate + Ammonia <=> Anthranilate + Pyruvate + H2O (R00985, EC 4.1.3.27). Catalysed by anthranilate synthase component I: trpE (EAMY_1915); anthranilate synthase component II: trpG (EAMY_1916). Alternatively: Chorismate + L-Glutamine <=> Anthranilate + Pyruvate + L-Glutamate (R00986, EC 4.1.3.27). Catalysed by anthranilate synthase component I: trpE; anthranilate synthase component II: trpG.
(2) Anthranilate => N-(5-Phospho-D-ribosyl)anthranilate. N-(5-Phospho-D-ribosyl)anthranilate + Diphosphate <=> Anthranilate + 5-Phospho-alpha-D-ribose 1-diphosphate (R01073, EC 2.4.2.18). Catalysed by anthranilate phosphoribosyltransferase: trpD (EAMY_1917).
(3) N-(5-Phospho-D-ribosyl)anthranilate <=> 1-(2-Carboxyphenylamino)-1-deoxy-D-ribulose 5-phosphate (R03509, EC 5.3.1.24). Catalysed by indole-3-glycerol phosphate synthase / phosphoribosylanthranilate isomerase: trpC (EAMY_1918).
(4) 1-(2-Carboxyphenylamino)-1-deoxy-D-ribulose 5-phosphate => Indoleglycerol phosphate. 1-(2-Carboxyphenylamino)-1-deoxy-D-ribulose 5-phosphate <=> Indoleglycerol phosphate + CO2 + H2O (R03508, EC 4.1.1.48). Catalysed by indole-3-glycerol phosphate synthase / phosphoribosylanthranilate isomerase: trpC.
(5) Indoleglycerol phosphate => L-Tryptophan. L-Serine + Indoleglycerol phosphate <=> L-Tryptophan + D-Glyceraldehyde 3-phosphate + H2O (R02722, EC 4.2.1.20). Catalysed by tryptophan synthase alpha chain: trpA (EAMY_1920); tryptophan synthase beta chain: trpB (EAMY_1919).

[Glycolysis, core module involving three-carbon compounds (module M00002, complete in this genome)]
(1) Glycerone phosphate <=> D-Glyceraldehyde 3-phosphate. D-Glyceraldehyde 3-phosphate <=> Glycerone phosphate (R01015, EC 5.3.1.1). Catalysed by triosephosphate isomerase (TIM): tpiA (EAMY_0118).
(2) D-Glyceraldehyde 3-phosphate <=> 3-Phospho-D-glyceroyl phosphate. D-Glyceraldehyde 3-phosphate + Orthophosphate + NAD+ <=> 3-Phospho-D-glyceroyl phosphate + NADH + H+ (R01061, EC 1.2.1.12). Catalysed by glyceraldehyde 3-phosphate dehydrogenase (phosphorylating): gapA (EAMY_1976).
(3) 3-Phospho-D-glyceroyl phosphate <=> 3-Phospho-D-glycerate. ATP + 3-Phospho-D-glycerate <=> ADP + 3-Phospho-D-glyceroyl phosphate (R01512, EC 2.7.2.3). Catalysed by phosphoglycerate kinase: pgk (EAMY_0618).
(4) 3-Phospho-D-glycerate <=> 2-Phospho-D-glycerate. 2-Phospho-D-glycerate <=> 3-Phospho-D-glycerate (R01518, EC 5.4.2.11). Catalysed by 2,3-bisphosphoglycerate-dependent phosphoglycerate mutase: gpmA (EAMY_1189); 2,3-bisphosphoglycerate-dependent phosphoglycerate mutase: gpmB (EAMY_2958).
(5) 2-Phospho-D-glycerate <=> Phosphoenolpyruvate. 2-Phospho-D-glycerate <=> Phosphoenolpyruvate + H2O (R00658, EC 4.2.1.11). Catalysed by enolase 1/2/3: eno (EAMY_0738).
(6) Phosphoenolpyruvate => Pyruvate. ATP + Pyruvate <=> ADP + Phosphoenolpyruvate (R00200, EC 2.7.1.40). Catalysed by pyruvate kinase: pykF (EAMY_1682), pykA (EAMY_2055).

[Ornithine biosynthesis, glutamate => ornithine (module M00028, complete in this genome)]
(1) L-Glutamate => N-Acetyl-L-glutamate. Acetyl-CoA + L-Glutamate <=> CoA + N-Acetyl-L-glutamate (R00259, EC 2.3.1.1). Catalysed by amino-acid N-acetyltransferase: argA (EAMY_0714).
(2) N-Acetyl-L-glutamate => N-Acetyl-L-glutamate 5-phosphate. ATP + N-Acetyl-L-glutamate <=> ADP + N-Acetyl-L-glutamate 5-phosphate (R02649, EC 2.7.2.8). Catalysed by acetylglutamate kinase: argB (EAMY_0144).
(3) N-Acetyl-L-glutamate 5-phosphate => N-Acetyl-L-glutamate 5-semialdehyde. N-Acetyl-L-glutamate 5-semialdehyde + Orthophosphate + NADP+ <=> N-Acetyl-L-glutamate 5-phosphate + NADPH + H+ (R03443, EC 1.2.1.38). Catalysed by N-acetyl-gamma-glutamyl-phosphate reductase: argC (EAMY_1553).
(4) N-Acetyl-L-glutamate 5-semialdehyde => N-Acetylornithine. N-Acetylornithine + 2-Oxoglutarate <=> N-Acetyl-L-glutamate 5-semialdehyde + L-Glutamate (R02283, EC 2.6.1.11). Catalysed by acetylornithine/N-succinyldiaminopimelate aminotransferase: argD.
(5) N-Acetylornithine => L-Ornithine. N-Acetylornithine + H2O <=> Acetate + L-Ornithine (R00669, EC 3.5.1.16). Catalysed by acetylornithine deacetylase: argE (EAMY_0143).

[Pentose phosphate pathway, non-oxidative phase, fructose-6P => ribose-5P (module M00007, complete in this genome)]
(1) D-Fructose 6-phosphate + D-Glyceraldehyde 3-phosphate <=> D-Erythrose 4-phosphate + D-Xylulose 5-phosphate (R01067, EC 2.2.1.1). Catalysed by transketolase: tktA1 (EAMY_0616), tktA3 (EAMY_2502).
(2) D-Erythrose 4-phosphate + D-Fructose 6-phosphate <=> Sedoheptulose 7-phosphate + D-Glyceraldehyde 3-phosphate. Sedoheptulose 7-phosphate + D-Glyceraldehyde 3-phosphate <=> D-Erythrose 4-phosphate + D-Fructose 6-phosphate (R08575, EC 2.2.1.2). Catalysed by transaldolase: talA (EAMY_2501), talB (EAMY_2947).
(3) Sedoheptulose 7-phosphate + D-Glyceraldehyde 3-phosphate <=> D-Ribose 5-phosphate + D-Xylulose 5-phosphate (R01641, EC 2.2.1.1). Catalysed by transketolase: tktA1, tktA3.
(4) D-Xylulose 5-phosphate <=> D-Ribulose 5-phosphate. D-Ribulose 5-phosphate <=> D-Xylulose 5-phosphate (R01529, EC 5.1.3.1). Catalysed by ribulose-phosphate 3-epimerase: rpe (EAMY_3427).
(5) D-Ribulose 5-phosphate <=> D-Ribose 5-phosphate. D-Ribose 5-phosphate <=> D-Ribulose 5-phosphate (R01056, EC 5.3.1.6). Catalysed by ribose 5-phosphate isomerase A: rpiA (EAMY_0631).

[Serine biosynthesis, glycerate-3P => serine (module M00020, complete in this genome)]
(1) 3-Phospho-D-glycerate <=> 3-Phosphonooxypyruvate. 3-Phospho-D-glycerate + NAD+ <=> 3-Phosphonooxypyruvate + NADH + H+ (R01513, EC 1.1.1.95). Catalysed by D-3-phosphoglycerate dehydrogenase / 2-oxoglutarate reductase: serA (EAMY_0632).
(2) 3-Phosphonooxypyruvate <=> O-Phospho-L-serine. O-Phospho-L-serine + 2-Oxoglutarate <=> 3-Phosphonooxypyruvate + L-Glutamate (R04173, EC 2.6.1.52). Catalysed by phosphoserine aminotransferase: serC (EAMY_1344).
(3) O-Phospho-L-serine => L-Serine. O-Phospho-L-serine + H2O <=> L-Serine + Orthophosphate (R00582, EC 3.1.3.3). Catalysed by phosphoserine phosphatase: serB (EAMY_2975).

[Phenylalanine biosynthesis, chorismate => phenylpyruvate => phenylalanine (module M00024, complete in this genome)]
(1) Chorismate <=> Prephenate (R01715, EC 5.4.99.5). Catalysed by chorismate mutase: aroQ5 (EAMY_2275); chorismate mutase / prephenate dehydratase: pheA (EAMY_0829); chorismate mutase / prephenate dehydrogenase: tyrA (EAMY_0827).
(2) Prephenate => Phenylpyruvate. Prephenate <=> Phenylpyruvate + H2O + CO2 (R01373, EC 4.2.1.51, 4.2.1.91). Catalysed by cyclohexadienyl dehydratase: pheC (EAMY_0458); chorismate mutase / prephenate dehydratase: pheA.
(3) Phenylpyruvate => L-Phenylalanine. L-Phenylalanine + 2-Oxoglutarate <=> Phenylpyruvate + L-Glutamate (R00694, EC 2.6.1.1, 2.6.1.57, 2.6.1.9). Catalysed by aspartate aminotransferase: aspC (EAMY_1363); histidinol-phosphate aminotransferase: hisC; aromatic-amino-acid transaminase: tyrB (EAMY_3303).

[Tyrosine biosynthesis, chorismate => HPP => tyrosine (module M00025, complete in this genome)]
(1) Chorismate => Prephenate. Reaction R01715 (aroQ5, pheA, tyrA), as in step 1 of module M00024.
(2) Prephenate => 3-(4-Hydroxyphenyl)pyruvate. Prephenate + NAD+ <=> 3-(4-Hydroxyphenyl)pyruvate + CO2 + NADH + H+ (R01728, EC 1.3.1.12). Catalysed by chorismate mutase / prephenate dehydrogenase: tyrA.
(3) 3-(4-Hydroxyphenyl)pyruvate => L-Tyrosine. L-Tyrosine + 2-Oxoglutarate <=> 3-(4-Hydroxyphenyl)pyruvate + L-Glutamate (R00734, EC 2.6.1.1, 2.6.1.57, 2.6.1.9). Catalysed by aspartate aminotransferase: aspC; histidinol-phosphate aminotransferase: hisC; aromatic-amino-acid transaminase: tyrB.

[Citrate cycle, first carbon oxidation, oxaloacetate => 2-oxoglutarate (module M00010, complete in this genome)]
(1) Oxaloacetate + Acetyl-CoA => Citrate. Citrate + CoA <=> Acetyl-CoA + H2O + Oxaloacetate (R00351, EC 2.3.3.1). Catalysed by citrate synthase: gltA (EAMY_1163).
(2) Citrate => Isocitrate. Citrate <=> cis-Aconitate + H2O (R01325, EC 4.2.1.3). Catalysed by aconitate hydratase: acnA (EAMY_1905); aconitate hydratase 2 / 2-methylisocitrate dehydratase: acnB (EAMY_2809). Then: Isocitrate <=> cis-Aconitate + H2O (R01900, EC 4.2.1.3). Catalysed by aconitate hydratase: acnA; aconitate hydratase 2 / 2-methylisocitrate dehydratase: acnB. Alternatively: Citrate <=> Isocitrate (R01324, EC 4.2.1.3). Catalysed by aconitate hydratase: acnA; aconitate hydratase 2 / 2-methylisocitrate dehydratase: acnB.
(3) Isocitrate => 2-Oxoglutarate. Isocitrate + NADP+ <=> Oxalosuccinate + NADPH + H+ (R01899, EC 1.1.1.42). Catalysed by isocitrate dehydrogenase: icdA (EAMY_1537). Then: Oxalosuccinate <=> 2-Oxoglutarate + CO2 (R00268, EC 1.1.1.42). Catalysed by isocitrate dehydrogenase: icdA. Alternatively: Isocitrate + NADP+ <=> 2-Oxoglutarate + CO2 + NADPH + H+ (R00267, EC 1.1.1.42). Catalysed by isocitrate dehydrogenase: icdA.

[Proline biosynthesis, glutamate => proline (module M00015, complete in this genome)]
(1) L-Glutamate => L-Glutamyl 5-phosphate. ATP + L-Glutamate <=> ADP + L-Glutamyl 5-phosphate (R00239, EC 2.7.2.11). Catalysed by glutamate 5-kinase: proB (EAMY_0889).
(2) L-Glutamyl 5-phosphate => L-Glutamate 5-semialdehyde. L-Glutamate 5-semialdehyde + Orthophosphate + NADP+ <=> L-Glutamyl 5-phosphate + NADPH + H+ (R03313, EC 1.2.1.41). Catalysed by glutamate-5-semialdehyde dehydrogenase: proA (EAMY_0890).
(3) L-Glutamate 5-semialdehyde => (S)-1-Pyrroline-5-carboxylate. L-Glutamate 5-semialdehyde <=> (S)-1-Pyrroline-5-carboxylate + H2O (R03314). Non-enzymatic.
(4) (S)-1-Pyrroline-5-carboxylate => L-Proline. L-Proline + NADP+ <=> (S)-1-Pyrroline-5-carboxylate + NADPH + H+ (R01251, EC 1.5.1.2). Catalysed by pyrroline-5-carboxylate reductase: proC (EAMY_0916).

[Arginine biosynthesis, ornithine => arginine (module M00844, complete in this genome)]
(1) Carbamoyl phosphate + L-Ornithine => L-Citrulline. Carbamoyl phosphate + L-Ornithine <=> Orthophosphate + L-Citrulline (R01398, EC 2.1.3.3). Catalysed by ornithine carbamoyltransferase: argI (EAMY_0367).
(2) L-Citrulline + L-Aspartate => N-(L-Arginino)succinate. ATP + L-Citrulline + L-Aspartate <=> AMP + Diphosphate + N-(L-Arginino)succinate (R01954, EC 6.3.4.5). Catalysed by argininosuccinate synthase: argG (EAMY_0145).
(3) N-(L-Arginino)succinate => L-Arginine + Fumarate. N-(L-Arginino)succinate <=> Fumarate + L-Arginine (R01086, EC 4.3.2.1). Catalysed by argininosuccinate lyase: argH (EAMY_0146).

[Cysteine biosynthesis, serine => cysteine (module M00021, complete in this genome)]
(1) L-Serine => O-Acetyl-L-serine. L-Serine + Acetyl-CoA <=> O-Acetyl-L-serine + CoA (R00586, EC 2.3.1.30). Catalysed by serine O-acetyltransferase: cysE (EAMY_0102).
(2) O-Acetyl-L-serine + Hydrogen sulfide => L-Cysteine. O-Acetyl-L-serine + Hydrogen sulfide <=> L-Cysteine + Acetate (R00897, EC 2.5.1.47). Catalysed by cysteine synthase: cysK (EAMY_2484).

[Isoleucine biosynthesis, pyruvate => 2-oxobutanoate (module M00535, partly present)]
(1) Pyruvate => (R)-2-Methylmalate. Reaction R07399. No gene is listed for this step.
(2) (R)-2-Methylmalate => 2-Methylmaleate. (R)-2-Methylmalate <=> 2-Methylmaleate + H2O (R03896, EC 4.2.1.35). Catalysed by 3-isopropylmalate/(R)-2-methylmalate dehydratase large subunit: leuC (EAMY_2908); 3-isopropylmalate/(R)-2-methylmalate dehydratase small subunit: leuD (EAMY_2909).
(3) 2-Methylmaleate => D-erythro-3-Methylmalate. 2-Methylmaleate + H2O <=> D-erythro-3-Methylmalate (R03898, EC 4.2.1.35). Catalysed by 3-isopropylmalate/(R)-2-methylmalate dehydratase large subunit: leuC; 3-isopropylmalate/(R)-2-methylmalate dehydratase small subunit: leuD.
(4) D-erythro-3-Methylmalate => 2-Oxobutanoate. 2-Oxobutanoate + CO2 + NADH + H+ <=> D-erythro-3-Methylmalate + NAD+ (R00994, EC 1.1.1.85). Catalysed by 3-isopropylmalate dehydrogenase: leuB (EAMY_2907).

[Cysteine biosynthesis, methionine => cysteine (module M00609, partly present)]
(1) L-Methionine => S-Adenosyl-L-methionine. Orthophosphate + Diphosphate + S-Adenosyl-L-methionine <=> ATP + L-Methionine + H2O (R00177, EC 2.5.1.6). Catalysed by S-adenosylmethionine synthetase: metK (EAMY_0603).
(2) S-Adenosyl-L-methionine => S-Adenosyl-L-homocysteine. Reaction R10404. No gene is listed for this step.
(3) S-Adenosyl-L-homocysteine => S-Ribosyl-L-homocysteine. S-Adenosyl-L-homocysteine + H2O <=> S-Ribosyl-L-homocysteine + Adenine (R00194, EC 3.2.2.9). Catalysed by adenosylhomocysteine nucleosidase: pfs (EAMY_2767).
(4) S-Ribosyl-L-homocysteine => L-Homocysteine. S-Ribosyl-L-homocysteine <=> (S)-4,5-Dihydroxypentane-2,3-dione + L-Homocysteine (R01291, EC 4.4.1.21). Catalysed by S-ribosylhomocysteine lyase: luxS (EAMY_0812).
(5) L-Homocysteine => L-Cystathionine. Reaction R10305. No gene is listed for this step.
(6) L-Cystathionine => L-Cysteine. Reaction R01001. No gene is listed for this step.

[Formaldehyde assimilation, ribulose monophosphate pathway (module M00345, partly present)]
(1) D-Ribulose 5-phosphate + Formaldehyde <=> D-arabino-Hex-3-ulose 6-phosphate. Reaction R05338. No gene is listed for this step.
(2) D-arabino-Hex-3-ulose 6-phosphate <=> D-Fructose 6-phosphate. Reaction R05339. No gene is listed for this step.
(3) D-Fructose 6-phosphate <=> D-Fructose 1,6-bisphosphate. ATP + D-Fructose 6-phosphate <=> ADP + D-Fructose 1,6-bisphosphate (R00756, EC 2.7.1.11). Catalysed by 6-phosphofructokinase 1: pfkA (EAMY_0108).
(4) D-Fructose 1,6-bisphosphate <=> D-Glyceraldehyde 3-phosphate. D-Fructose 1,6-bisphosphate <=> Glycerone phosphate + D-Glyceraldehyde 3-phosphate (R01068, EC 4.1.2.13). Catalysed by fructose-bisphosphate aldolase, class II: fba (EAMY_0619).

[Further reactions]
- N-Acetyl-L-citrulline => L-Citrulline. N-Acetyl-L-citrulline + H2O <=> Acetate + L-Citrulline (R09107, EC 3.5.1.16). Catalysed by acetylornithine deacetylase: argE.
- L-Threonine => 2-Oxobutanoate. L-Threonine <=> 2-Oxobutanoate + Ammonia (R00996, EC 4.3.1.19). Catalysed by threonine dehydratase: ilvA (EAMY_0162).
- O-Phospho-L-homoserine => L-Threonine. O-Phospho-L-homoserine + H2O <=> L-Threonine + Orthophosphate (R01466, EC 4.2.3.1). Catalysed by threonine synthase: thrC (EAMY_2949).
- Prephenate => L-Arogenate. Oxaloacetate + L-Arogenate <=> L-Aspartate + Prephenate (R01731, EC 2.6.1.57). Catalysed by aromatic-amino-acid transaminase: tyrB.
- L-Arogenate => L-Phenylalanine. L-Arogenate <=> L-Phenylalanine + H2O + CO2 (R00691, EC 4.2.1.51, 4.2.1.91). Catalysed by cyclohexadienyl dehydratase: pheC; chorismate mutase / prephenate dehydratase: pheA.
- D-Ribose 5-phosphate => 5-Phospho-alpha-D-ribose 1-diphosphate. ATP + D-Ribose 5-phosphate <=> AMP + 5-Phospho-alpha-D-ribose 1-diphosphate (R01049, EC 2.7.6.1). Catalysed by ribose-phosphate pyrophosphokinase: prsA (EAMY_1603).
- L-Aspartate 4-semialdehyde => L-2,4-Diaminobutanoate. L-Glutamate + L-Aspartate 4-semialdehyde <=> 2-Oxoglutarate + L-2,4-Diaminobutanoate (R06977, EC 2.6.1.76). Catalysed by diaminobutyrate-2-oxoglutarate transaminase: dat (EAMY_0465).
- 3-Methyl-2-oxobutanoic acid => alpha-Isopropylmalate. alpha-Isopropylmalate + CoA <=> Acetyl-CoA + 3-Methyl-2-oxobutanoic acid + H2O (R01213, EC 2.3.3.13). Catalysed by 2-isopropylmalate synthase: leuA (EAMY_2906).
- alpha-Isopropylmalate => (2R,3S)-3-Isopropylmalate. (2R,3S)-3-Isopropylmalate <=> alpha-Isopropylmalate (R10170, EC 4.2.1.33). Catalysed by 3-isopropylmalate/(R)-2-methylmalate dehydratase large subunit: leuC; 3-isopropylmalate/(R)-2-methylmalate dehydratase small subunit: leuD.
- (2R,3S)-3-Isopropylmalate => 4-Methyl-2-oxopentanoate. (2R,3S)-3-Isopropylmalate + NAD+ <=> 4-Methyl-2-oxopentanoate + CO2 + NADH + H+ (R10052, EC 1.1.1.85). Catalysed by 3-isopropylmalate dehydrogenase: leuB.
- L-Aspartate <=> Oxaloacetate. L-Aspartate + 2-Oxoglutarate <=> Oxaloacetate + L-Glutamate (R00355, EC 2.6.1.1). Catalysed by aspartate aminotransferase: aspC.
- L-Aspartate => L-Asparagine. ATP + L-Aspartate + L-Glutamine + H2O <=> AMP + Diphosphate + L-Asparagine + L-Glutamate (R00578, EC 6.3.5.4). Catalysed by asparagine synthase (glutamine-hydrolysing): asnB (EAMY_1139), asnB2 (EAMY_3190).
- L-Glutamate => L-Glutamine. ATP + L-Glutamate + Ammonia <=> ADP + Orthophosphate + L-Glutamine (R00253, EC 6.3.1.2). Catalysed by glutamine synthetase: glnA (EAMY_0036).
- L-Glutamine => L-Glutamate. 2 L-Glutamate + NADP+ <=> L-Glutamine + 2-Oxoglutarate + NADPH + H+ (R00114, EC 1.4.1.13). Catalysed by glutamate synthase (NADPH) large chain: gltB (EAMY_0308).
- L-Threonine <=> Glycine. L-Threonine <=> Glycine + Acetaldehyde (R00751, EC 4.1.2.48). Catalysed by threonine aldolase: ltaA (EAMY_1320).
- Glycine <=> L-Serine. 5,10-Methylenetetrahydrofolate + Glycine + H2O <=> Tetrahydrofolate + L-Serine (R00945, EC 2.1.2.1). Catalysed by glycine hydroxymethyltransferase: glyA (EAMY_2604).
- L-Serine => Pyruvate. L-Serine <=> Pyruvate + Ammonia (R00220, EC 4.3.1.17, 4.3.1.19). Catalysed by L-serine dehydratase: sdaA (EAMY_2012); threonine dehydratase: ilvA.
- 2-Oxoglutarate <=> L-Glutamate. L-Alanine + 2-Oxoglutarate <=> Pyruvate + L-Glutamate (R00258, EC 2.6.1.2). Catalysed by alanine-synthesizing transaminase: aat3 (EAMY_2376).
- (S)-1-Pyrroline-5-carboxylate => L-Proline. L-Proline + NAD+ <=> (S)-1-Pyrroline-5-carboxylate + NADH + H+ (R01248, EC 1.5.1.2). Catalysed by pyrroline-5-carboxylate reductase: proC.
- O-Phospho-L-serine => L-Cysteine. O-Phospho-L-serine + Hydrogen sulfide <=> L-Cysteine + Orthophosphate (R07274, EC 2.5.1.47). Catalysed by cysteine synthase: cysK.
- O-Acetyl-L-serine => S-Sulfo-L-cysteine. O-Acetyl-L-serine + Thiosulfate <=> S-Sulfo-L-cysteine + Acetate (R03132, EC 2.5.1.144). Catalysed by S-sulfo-L-cysteine synthase (O-acetyl-L-serine-dependent): cysM (EAMY_2490).
- L-Histidinol => L-Histidine. L-Histidinol + 2 NAD+ + H2O <=> L-Histidine + 2 NADH + 2 H+ (R01158, EC 1.1.1.23). Catalysed by histidinol dehydrogenase: hisD.
- L-Leucine <=> 4-Methyl-2-oxopentanoate. L-Leucine + 2-Oxoglutarate <=> 4-Methyl-2-oxopentanoate + L-Glutamate (R01090, EC 2.6.1.42). Catalysed by branched-chain amino acid aminotransferase: ilvE1, ilvE3.

[Modules complete in this genome]
- Valine/isoleucine biosynthesis, pyruvate => valine / 2-oxobutanoate => isoleucine (M00019)
- Serine biosynthesis, glycerate-3P => serine (M00020)
- Cysteine biosynthesis, serine => cysteine (M00021)
- Shikimate pathway, phosphoenolpyruvate + erythrose-4P => chorismate (M00022)
- Tryptophan biosynthesis, chorismate => tryptophan (M00023)
- Phenylalanine biosynthesis, chorismate => phenylpyruvate => phenylalanine (M00024)
- Tyrosine biosynthesis, chorismate => HPP => tyrosine (M00025)
- Histidine biosynthesis, PRPP => histidine (M00026)
- Ornithine biosynthesis, glutamate => ornithine (M00028)
- Citrate cycle, first carbon oxidation, oxaloacetate => 2-oxoglutarate (M00010)
- Glycolysis, core module involving three-carbon compounds (M00002)
- PRPP biosynthesis, ribose-5P => PRPP (M00005)
- Pentose phosphate pathway, non-oxidative phase, fructose-6P => ribose-5P (M00007)
- Proline biosynthesis, glutamate => proline (M00015)
- Lysine biosynthesis, succinyl-DAP pathway, aspartate => lysine (M00016)
- Methionine biosynthesis, aspartate => homoserine => methionine (M00017)
- Threonine biosynthesis, aspartate => homoserine => threonine (M00018)
- Isoleucine biosynthesis, threonine => 2-oxobutanoate => isoleucine (M00570)
- Leucine biosynthesis, 2-oxoisovalerate => 2-oxoisocaproate (M00432)
- Arginine biosynthesis, ornithine => arginine (M00844)
